AGORA2 Shigella sonnei 4822 66: Glycolysis/gluconeogenesis
Organism: Shigella sonnei 4822 66
33 reactions and 42 genes.

- H2O + Salicin 6-phosphate -> 2-(Hydroxymethyl)phenol + D-Glucose 6-phosphate in the cytosol. 6-phospho-beta-glucosidase (EC 3.2.1.86), encoded by BD96_RS07445 or BD96_RS03210.
- D-Glucose 6-phosphate <-> beta-D-glucose 6-phosphate in the cytosol. alpha-D-Glucose 6-phosphate ketol-isomerase (EC 5.3.1.9), encoded by BD96_RS01850.
- beta-D-glucose 6-phosphate <-> D-Fructose 6-phosphate in the cytosol. beta-D-Glucose 6-phosphate ketol-isomerase (EC 5.3.1.9), encoded by BD96_RS01850.
- ATP + D-Fructose 6-phosphate -> ADP + D-Fructose 1,6-bisphosphate + H+ in the cytosol. Phosphofructokinase (EC 2.7.1.11), encoded by 766164.3.1500_23.peg or 766164.3.4256_22.peg.
- D-Fructose 1,6-bisphosphate <-> Dihydroxyacetone phosphate + Glyceraldehyde 3-phosphate in the cytosol. Fructose-Bisphosphate Aldolase (EC 4.1.2.13), encoded by 766164.3.2120_4.peg or 766164.3.3178_5.peg.
- Dihydroxyacetone phosphate <-> Glyceraldehyde 3-phosphate in the cytosol. Triose-Phosphate Isomerase (EC 5.3.1.1), encoded by 766164.3.4259_45.peg.
- Glyceraldehyde 3-phosphate + NAD+ + phosphate <-> 3-Phospho-D-glyceroyl phosphate + H+ + NADH in the cytosol. Glyceraldehyde-3-Phosphate Dehydrogenase (EC 1.2.1.12, 1.2.1.59), encoded by 766164.3.1445_11.peg or 766164.3.1446_11.peg or 766164.3.1829_11.peg.
- 3-Phospho-D-glyceroyl phosphate + H2O -> 3-Phospho-D-glycerate + H+ + phosphate in the cytosol. Acylphosphatase (EC 3.6.1.7), encoded by BD96_RS16150.
- 3-Phospho-D-glycerate + ATP <-> 3-Phospho-D-glyceroyl phosphate + ADP in the cytosol. Phosphoglycerate Kinase (EC 2.7.2.3), encoded by 766164.3.3179_30.peg.
- D-Glycerate 2-phosphate <-> 3-Phospho-D-glycerate in the cytosol. Phosphoglycerate Mutase (EC 5.4.2.1, 5.4.2.11, 5.4.2.12), encoded by 766164.3.3956_34.peg or 766164.3.4746_33.peg or 766164.3.743_33.peg.
- D-Fructose 1,6-bisphosphate + H2O -> D-Fructose 6-phosphate + phosphate in the cytosol. Fructose-Bisphosphatase (EC 3.1.3.11), encoded by 766164.3.4265_10.peg or 766164.3.4601_8.peg.
- D-Glucose 6-phosphate <-> D-Fructose 6-phosphate in the cytosol. Glucose-6-Phosphate Isomerase (EC 5.3.1.9), encoded by 766164.3.4372_27.peg.
- beta D-Glucose 1-phosphate <-> beta-D-glucose 6-phosphate in the cytosol. phosphoglucomutase (EC 5.4.2.2), encoded by BD96_RS12690.
- D-Glucose 1-phosphate <-> D-Glucose 6-phosphate in the cytosol. Phosphoglucomutase (EC 5.4.2.2, 5.4.2.5, 5.4.2.8), encoded by BD96_RS17615.
- H2O + Salicin 6-phosphate -> 2-(Hydroxymethyl)phenol + beta-D-glucose 6-phosphate in the cytosol. Salicin 6 phosphate glucohydrolase (EC 3.2.1.86), encoded by BD96_RS08340 or (BD96_RS07445 or BD96_RS03210).
- Arbutin 6-phosphate + H2O -> D-Glucose 6-phosphate + Hydroquinone in the cytosol. Arbutin 6-phosphate glucohydrolase (EC 3.2.1.86), encoded by BD96_RS07445 or BD96_RS03210.
- Arbutin 6-phosphate + H2O -> beta-D-glucose 6-phosphate + Hydroquinone in the cytosol. Arbutin 6-phosphate glucohydrolase (EC 3.2.1.86), encoded by BD96_RS08340 or (BD96_RS03210 or BD96_RS07445).
- Acetate + ATP + CoA -> Acetyl-CoA + AMP + Diphosphate in the cytosol. Acetyl Coenzyme A Synthetase (EC 6.2.1.1), encoded by BD96_RS01630.
- S-Acetyldihydrolipoamide + CoA <-> Acetyl-CoA + dihydrolipoamide in the cytosol. pyruvate dehydrogenase (dihydrolipoamide) reversible (EC 2.3.1.12), encoded by BD96_RS20385.
- dihydrolipoamide + NAD+ -> H+ + lipoamide + NADH in the cytosol. pyruvate dehydrogenase (dihydrolipoamide dehydrogenase) (EC 1.8.1.4), encoded by BD96_RS20380 or BD96_RS20380 or BD96_RS19415.
- Ethanol + NAD+ <-> Acetaldehyde + H+ + NADH in the cytosol. alcohol dehydrogenase (ethanol) (EC 1.1.1.1, 1.1.1.71), encoded by BD96_RS12155 or BD96_RS00695 or BD96_RS19490 or BD96_RS02575.
- 6-Phospho-beta-D-glucosyl-(1,4)-D-glucose + H2O -> D-Glucose 6-phosphate + D-glucose in the cytosol. 6-phospho-beta-glucosidase (EC 3.2.1.86), encoded by BD96_RS03210 or BD96_RS07445.
- beta D-glucose <-> D-glucose in the cytosol. aldose 1-epimerase (glucose), reversible (EC 5.1.3.3), encoded by BD96_RS02560 or BD96_RS17515.
- ATP + D-glucose -> ADP + D-Glucose 6-phosphate + H+ in the cytosol. Hexokinase (D-Glucose:ATP) (EC 2.7.1.1, 2.7.1.2), encoded by BD96_RS10125.
- D-Glycerate 2-phosphate <-> H2O + Phosphoenolpyruvate in the cytosol. Enolase (EC 4.2.1.11), encoded by 766164.3.3024_3.peg.
- ADP + H+ + Phosphoenolpyruvate -> ATP + Pyruvate in the cytosol. Pyruvate Kinase (EC 2.7.1.40), encoded by 766164.3.1348_36.peg or 766164.3.1545_36.peg.
- L-lactate + NAD+ <-> H+ + NADH + Pyruvate in the cytosol. L-Lactate Dehydrogenase (EC 1.1.1.27), encoded by BD96_RS03795.
- ATP + H2O + Pyruvate -> AMP + 2 H+ + Phosphoenolpyruvate + phosphate in the cytosol. phosphoenolpyruvate synthase (EC 2.7.9.2), encoded by BD96_RS14285.
- ATP + D-Fructose 1-phosphate -> ADP + D-Fructose 1,6-bisphosphate + H+ in the cytosol. fructose-1-phosphate kinase (EC 2.7.1.56), encoded by BD96_RS11525 and unknown gene.
- D-Glucose 1-phosphate + H2O -> D-glucose + phosphate in the cytosol. Glucose-1-phosphatase, irreversible, encoded by BD96_RS13240.
- ATP + D-Glucose 1-phosphate + H+ -> ADP alpha-D-glucoside(2-) + Diphosphate in the cytosol. glucose-1-phosphate adenylyltransferase (EC 2.7.7.27), encoded by unknown gene and BD96_RS04450.
- ATP + beta D-glucose -> ADP + beta-D-glucose 6-phosphate + H+ in the cytosol. ATPD-glucose 6-phosphotransferase (EC 2.7.1.1), encoded by BD96_RS10125.
- ATP + D-Tagatose 6-phosphate -> ADP + H+ + D-Tagatose 1,6-biphosphate in the cytosol. Phosphofructokinase (EC 2.7.1.11), encoded by (BD96_RS11525 and unknown gene) or BD96_RS02405.